2-nitrotoluene degradation in Isoalcanivorax pacificus
Subsystem of Alcanivorax-pacificus (paromita98/RECONSTRUCTION-OF-GENOME-SCALE-METABOLIC-MODEL), a genome-scale metabolic model of Isoalcanivorax pacificus. It holds 6 reactions.

- O2 + Catechol => H+ + 2-Hydroxymuconic semialdehyde in the cytosol. Catechol:oxygen 2,3-oxidoreductase(decyclizing) (EC 1.13.11.2), no gene assigned.
- O2 + 3-Methylcatechol => H+ + 2-Hydroxy-6-oxo-hept-2,4-dienoate in the cytosol. 3-Methylcatechol:oxygen 2,3-oxidoreductase(decyclizing) (EC 1.13.11.2), no gene assigned.
- O2 + 4-Methylcatechol => H+ + 2-Hydroxy-5-methyl-cis,cis-muconic semialdehyde in the cytosol. 4-Methylcatechol:oxygen 2,3-oxidoreductase(decyclizing) (EC 1.13.11.2), no gene assigned.
- O2 + 3-Vinylcatechol => H+ + 2-Hydroxy-6-oxoocta-2,4,7-trienoate in the cytosol. rxn03704 (EC 1.13.11.2), no gene assigned.
- O2 + 4-Chlorocatechol => H+ + 5-Chloro-2-hydroxymuconic semialdehyde in the cytosol. rxn03706 (EC 1.13.11.2), no gene assigned.
- H2O + O2 + 3-Sulfocatechol => 2 H+ + Sulfite + 2-Hydroxymuconate in the cytosol. 2,3-dihydroxybenzenesulfonate 2,3-dioxygenase (EC 1.13.11.2), no gene assigned.